One subsystem of SRR9220658.asm1 (Gibbons-Lab/2021_microbiome_course_data), a genome-scale metabolic model of an organism or community that the file does not name: 13 reactions and 13 genes.
The model file names no subsystems; reactions are grouped by the subsystem or pathway that their identifiers have in BiGG, VMH, KEGG or MetaCyc, so a group may be only a fragment of its pathway.

- Cellobiose 6 phosphate C12H21O14P + H2O => D-Glucose 6-phosphate + D-Glucose + 2 H+ in the cytosol. 6PHBG_2, encoded by k141_145_284 or k141_93_123.
- H2O + Alpha,alpha'-Trehalose 6-phosphate <=> D-Fructose + D-Glucose 6-phosphate in the cytosol. Beta-fructofuranosidase, encoded by k141_82_18.
- H2O + Maltose 6'-phosphate <=> D-Glucose 6-phosphate + D-Glucose in the cytosol. Maltose 6  phosphate glucosidase (EC 3.2.1.122), encoded by k141_145_284 or k141_82_18.
- Cellobiose + H2O <=> 2 D-Glucose in the cytosol. Beta-glucosidase (EC 3.2.1.21, 3.2.1.74), encoded by k141_145_84 or k141_96_118.
- 4 ADPglucose => 4 ADP + Glycogen 4 units linear glucan + 4 H+ in the cytosol. Glycogen synthase  ADPGlc   4 units, encoded by k141_63_122.
- Glycogen 4 units linear glucan => Branching glycogen 4 units in the cytosol. 1 4 alpha glucan branching enzyme  glyg4n   bglyg4n, encoded by k141_63_119.
- Branching glycogen 4 units + 4 Phosphate => 4 D-Glucose 1-phosphate in the cytosol. Glycogen phosphorylase  4 units, encoded by k141_63_123.
- Branching glycogen 4 units => Glycogen 4 units linear glucan in the cytosol. Glycogen debranching enzyme  bglyg4n   glyg4n, encoded by k141_63_120.
- Glycogen 4 units linear glucan + 4 Phosphate => 4 D-Glucose 1-phosphate in the cytosol. Glycogen phosphorylase  4 units, encoded by k141_63_123.
- Branching glycogen 4 units + H2O => Maltotetraose in the cytosol. Isoamylase, encoded by k141_63_120.
- H2O + Maltose => 2 D-Glucose in the cytosol. Alpha glucosidase (EC 3.2.1.20), encoded by k141_191_34 or k141_39_26.
- Maltose + Phosphate => H2O + Maltose 6'-phosphate in the cytosol. MNXR86162, encoded by k141_123_212.
- Beta D Glucose 1 phosphate => D-Glucose 6-phosphate in the cytosol. PGMT_2, encoded by k141_82_50.

Subsystem: Starch and sucrose metabolism